Pathway: Toluene degradation - Klebsiella aerogenes EA1509E
KEGG pathway ear00623
Organism: Klebsiella aerogenes EA1509E (Prokaryotes > Bacteria > Enterobacteria > Klebsiella)
Projected from a reference pathway through KEGG orthologs, so not all of it need apply to this organism.
Class: Metabolism > Xenobiotics biodegradation and metabolism

## Toluene degradation, toluene => benzoate (module M00538, partly present)
Step 1: Toluene => Benzyl alcohol. Reaction R02550. No gene is listed for this step.
Step 2: Benzyl alcohol => Benzaldehyde. Benzyl alcohol + NAD+ <=> Benzaldehyde + NADH + H+ (R01763, EC 1.1.1.90). Catalysed by aryl-alcohol dehydrogenase: CCG29830.
Step 3: Benzaldehyde => Benzoate. Benzaldehyde + NAD+ + H2O <=> Benzoate + NADH + H+ (R01419, EC 1.2.1.28). Catalysed by benzaldehyde dehydrogenase (NAD): CCG29859.

## Further reactions
* 3-Hydroxybenzaldehyde => 3-Hydroxybenzoate. 3-Hydroxybenzaldehyde + NAD+ + H2O <=> 3-Hydroxybenzoate + NADH + H+ (R07667, EC 1.2.1.28). Catalysed by benzaldehyde dehydrogenase (NAD): CCG29859.
* 4-Hydroxybenzaldehyde => 4-Hydroxybenzoate. 4-Hydroxybenzaldehyde + NAD+ + H2O <=> 4-Hydroxybenzoate + NADH + H+ (R01293, EC 1.2.1.28). Catalysed by benzaldehyde dehydrogenase (NAD): CCG29859.
* 4-Methylcatechol => 3-Methyl-cis,cis-hexadienedioate. 4-Methylcatechol + Oxygen <=> 3-Methyl-cis,cis-hexadienedioate (R05299, EC 1.13.11.1). Catalysed by catechol 1,2-dioxygenase: CCG29900.
* 3-Methyl-cis,cis-hexadienedioate => 4-Methylmuconolactone. 4-Methylmuconolactone <=> 3-Methyl-cis,cis-hexadienedioate (R05300, EC 5.5.1.1). Catalysed by muconate cycloisomerase: CCG29898.
* 3-Methyl-cis,cis-hexadienedioate <=> 3-Methylmuconolactone (R09229, EC 5.5.1.1). Catalysed by muconate cycloisomerase: CCG29898.
* 3-Chloro-2-methyldienelactone => 3-Chloro-2-methylmaleylacetate. 3-Chloro-2-methyldienelactone + H2O <=> 3-Chloro-2-methylmaleylacetate (R09220, EC 3.1.1.45). Catalysed by carboxymethylenebutenolidase: CCG32405.
* 2-Chloro-5-methyl-cis-dienelactone => 2-Chloro-5-methylmaleylacetate. 2-Chloro-5-methyl-cis-dienelactone + H2O <=> 2-Chloro-5-methylmaleylacetate (R09222, EC 3.1.1.45). Catalysed by carboxymethylenebutenolidase: CCG32405.
